One subsystem of Lactobacillus hayakitensis DSM 18933 = JCM 14209 (Tjmoutinho/Lactobacillus), a genome-scale metabolic model of Ligilactobacillus hayakitensis DSM 18933 = JCM 14209: 4 reactions and 3 genes.
The model file names no subsystems; reactions are grouped by the subsystem or pathway that their identifiers have in BiGG, VMH, KEGG or MetaCyc, so a group may be only a fragment of its pathway.

1. (R)-Glycerate:NAD+ oxidoreductase, EC 1.1.1.60
   NAD + Glycerate ⇌ NADH + H+ + Tartronate semialdehyde  (cytosol)
   Genes: 1423755_._3_._peg_._346 or 1423755_._3_._peg_._346

2. (R)-Glycerate:NADP+ oxidoreductase, EC 1.1.1.60
   NADP + Glycerate ⇌ NADPH + H+ + Tartronate semialdehyde  (cytosol)
   Genes: 1423755_._3_._peg_._346 or 1423755_._3_._peg_._346

3. 2-Phosphoglycolate phosphohydrolase, EC 3.1.3.18
   H2O + 2-Phosphoglycolate → Phosphate + Glycolate  (cytosol)
   Genes: 1423755_._3_._peg_._1368

4. hydroxypyruvate carboxy-lyase (glycolaldehyde-forming), EC 4.1.1.40
   H+ + Hydroxypyruvate ⇌ CO2 + Glycolaldehyde  (cytosol)
   Genes: 1423755_._3_._peg_._320

Subsystem: Glyoxylate and dicarboxylate metabolism